One subsystem of AGORA2 Clostridioides difficile QCD 23m63, a genome-scale metabolic model of Clostridioides difficile QCD 23m63, version 2.01: 7 reactions and 4 genes.

- Fe2+ + Protoporphyrin -> 2 H+ + Protoheme in the cytosol. Ferrochelatase, Cytosol, no gene assigned.
- L-Glutamate 1-semialdehyde <-> 5-Amino-4-oxopentanoate in the cytosol. glutamate-1-semialdehyde aminotransferase (EC 5.4.3.8), no gene assigned.
- 2 5-Amino-4-oxopentanoate -> 2 H2O + H+ + Porphobilinogen in the cytosol. Porphobilinogen Synthase (EC 4.2.1.24), encoded by QAE_RS0216795.
- H2O + 4 Porphobilinogen -> Hydroxymethylbilane + 4 Ammonium in the cytosol. Hydroxymethylbilane Synthase (EC 2.5.1.61, 4.3.1.8), encoded by QAE_RS0216805.
- Hydroxymethylbilane -> H2O + Uroporphyrinogen III in the cytosol. Uroporphyrinogen-Iii Synthase (EC 4.2.1.75), encoded by QAE_RS0216800.
- 4 H+ + Uroporphyrinogen III -> 4 CO2 + Coproporphyrinogen III in the cytosol. Uroporphyrinogen Decarboxylase (Uroporphyrinogen Iii) (EC 4.1.1.37), no gene assigned.
- Coproporphyrinogen III + 2 H+ + O2 -> 2 CO2 + 2 H2O + Protoporphyrinogen IX in the cytosol. Coproporphyrinogen Oxidase (O2 Required) (EC 1.3.3.3), encoded by QAE_RS0212120.

Subsystem: Heme synthesis